Biosynthesis of secondary metabolites - Coraliomargarita algicola (part 1 of 2)
KEGG pathway calg01110
Organism: Coraliomargarita algicola (Prokaryotes > Bacteria > Verrucomicrobiota > Coraliomargarita)
The steps and any description are KEGG's general ones. This genome's genes are matched to them by orthology.
Only part of this genome's gene assignments is listed here.
Class: Pathway map

Valine/isoleucine biosynthesis, pyruvate => valine / 2-oxobutanoate => isoleucine (module M00019, complete in this genome):
1. Pyruvate <=> (S)-2-Acetolactate. (S)-2-Acetolactate + CO2 <=> 2 Pyruvate (R00226, EC 2.2.1.6). Catalysed by acetolactate synthase I/II/III large subunit: ilvB (SH580_02205), ilvB (SH580_13255); acetolactate synthase I/III small subunit: ilvN (SH580_18485).
2. (S)-2-Acetolactate <=> 3-Hydroxy-3-methyl-2-oxobutanoic acid (R05071, EC 1.1.1.86). Catalysed by ketol-acid reductoisomerase: ilvC (SH580_18480).
3. 3-Hydroxy-3-methyl-2-oxobutanoic acid <=> (R)-2,3-Dihydroxy-3-methylbutanoate. (R)-2,3-Dihydroxy-3-methylbutanoate + NADP+ <=> 3-Hydroxy-3-methyl-2-oxobutanoic acid + NADPH + H+ (R04440, EC 1.1.1.86). Catalysed by ketol-acid reductoisomerase: ilvC.
* Alternative to steps 2-3: (S)-2-Acetolactate => (R)-2,3-Dihydroxy-3-methylbutanoate. (R)-2,3-Dihydroxy-3-methylbutanoate + NADP+ <=> (S)-2-Acetolactate + NADPH + H+ (R04439, EC 1.1.1.86). Catalysed by ketol-acid reductoisomerase: ilvC.
4. (R)-2,3-Dihydroxy-3-methylbutanoate <=> 3-Methyl-2-oxobutanoic acid. (R)-2,3-Dihydroxy-3-methylbutanoate <=> 3-Methyl-2-oxobutanoic acid + H2O (R04441, EC 4.2.1.9). Catalysed by dihydroxy-acid dehydratase: ilvD (SH580_19010).
5. 3-Methyl-2-oxobutanoic acid <=> L-Valine. L-Valine + 2-Oxoglutarate <=> 3-Methyl-2-oxobutanoic acid + L-Glutamate (R01214, EC 2.6.1.42). Catalysed by branched-chain amino acid aminotransferase: ilvE (SH580_19180).
6. New starting compound: 2-Oxobutanoate <=> (S)-2-Aceto-2-hydroxybutanoate. Pyruvate + 2-Oxobutanoate <=> (S)-2-Aceto-2-hydroxybutanoate + CO2 (R08648, EC 2.2.1.6). Catalysed by acetolactate synthase I/II/III large subunit: ilvB; acetolactate synthase I/III small subunit: ilvN.
7. (S)-2-Aceto-2-hydroxybutanoate <=> (R)-3-Hydroxy-3-methyl-2-oxopentanoate (R05069, EC 1.1.1.86). Catalysed by ketol-acid reductoisomerase: ilvC.
8. (R)-3-Hydroxy-3-methyl-2-oxopentanoate <=> (R)-2,3-Dihydroxy-3-methylpentanoate. (R)-2,3-Dihydroxy-3-methylpentanoate + NADP+ <=> (R)-3-Hydroxy-3-methyl-2-oxopentanoate + NADPH + H+ (R05068, EC 1.1.1.86). Catalysed by ketol-acid reductoisomerase: ilvC.
9. (R)-2,3-Dihydroxy-3-methylpentanoate <=> (S)-3-Methyl-2-oxopentanoic acid. (R)-2,3-Dihydroxy-3-methylpentanoate <=> (S)-3-Methyl-2-oxopentanoic acid + H2O (R05070, EC 4.2.1.9). Catalysed by dihydroxy-acid dehydratase: ilvD.
10. (S)-3-Methyl-2-oxopentanoic acid <=> L-Isoleucine. L-Isoleucine + 2-Oxoglutarate <=> (S)-3-Methyl-2-oxopentanoic acid + L-Glutamate (R02199, EC 2.6.1.42). Catalysed by branched-chain amino acid aminotransferase: ilvE.

Heme biosynthesis, plants and bacteria, glutamate => heme (module M00121, complete in this genome):
1. L-Glutamate <=> L-Glutamyl-tRNA(Glu). Reaction R05578.
2. L-Glutamyl-tRNA(Glu) <=> (S)-4-Amino-5-oxopentanoate. L-Glutamyl-tRNA(Glu) + NADPH + H+ <=> (S)-4-Amino-5-oxopentanoate + tRNA(Glu) + NADP+ (R04109, EC 1.2.1.70). Catalysed by glutamyl-tRNA reductase: hemA (SH580_13825).
3. (S)-4-Amino-5-oxopentanoate <=> 5-Aminolevulinate. 5-Aminolevulinate <=> (S)-4-Amino-5-oxopentanoate (R02272, EC 5.4.3.8). Catalysed by glutamate-1-semialdehyde 2,1-aminomutase: hemL (SH580_21760).
4. 5-Aminolevulinate <=> Porphobilinogen. 2 5-Aminolevulinate <=> Porphobilinogen + 2 H2O (R00036, EC 4.2.1.24). Catalysed by porphobilinogen synthase: hemB (SH580_15685).
5. Porphobilinogen <=> Hydroxymethylbilane. 4 Porphobilinogen + H2O <=> Hydroxymethylbilane + 4 Ammonia (R00084, EC 2.5.1.61). Catalysed by hydroxymethylbilane synthase: hemC (SH580_18385).
6. Hydroxymethylbilane <=> Uroporphyrinogen III. Hydroxymethylbilane <=> Uroporphyrinogen III + H2O (R03165, EC 4.2.1.75). Catalysed by uroporphyrinogen III methyltransferase / synthase: cobA (SH580_18380).
7. Uroporphyrinogen III <=> Coproporphyrinogen III. Uroporphyrinogen III <=> Coproporphyrinogen III + 4 CO2 (R03197, EC 4.1.1.37). Catalysed by uroporphyrinogen decarboxylase: hemE (SH580_09870).
8. Coproporphyrinogen III <=> Protoporphyrinogen IX. Coproporphyrinogen III + Oxygen <=> Protoporphyrinogen IX + 2 CO2 + 2 H2O (R03220, EC 1.3.3.3). Catalysed by coproporphyrinogen III oxidase: hemF (SH580_09865). Alternatively: Coproporphyrinogen III + 2 S-Adenosyl-L-methionine <=> Protoporphyrinogen IX + 2 CO2 + 2 L-Methionine + 2 5'-Deoxyadenosine (R06895, EC 1.3.98.3). Catalysed by oxygen-independent coproporphyrinogen III oxidase: hemN (SH580_08135).
9. Protoporphyrinogen IX <=> Protoporphyrin. Protoporphyrinogen IX + 3 Oxygen <=> Protoporphyrin + 3 Hydrogen peroxide (R03222, EC 1.3.3.4). Catalysed by protoporphyrinogen/coproporphyrinogen III oxidase: hemG (SH580_02175).
10. Protoporphyrin <=> Heme. Protoporphyrin + Fe2+ <=> Heme + 2 H+ (R00310, EC 4.98.1.1). Catalysed by protoporphyrin/coproporphyrin ferrochelatase: hemH (SH580_13845).

Lysine biosynthesis, DAP aminotransferase pathway, aspartate => lysine (module M00527, complete in this genome):
1. L-Aspartate <=> 4-Phospho-L-aspartate. Reaction R00480.
2. 4-Phospho-L-aspartate <=> L-Aspartate 4-semialdehyde. Reaction R02291.
3. L-Aspartate 4-semialdehyde <=> (2S,4S)-4-Hydroxy-2,3,4,5-tetrahydrodipicolinate. L-Aspartate 4-semialdehyde + Pyruvate <=> (2S,4S)-4-Hydroxy-2,3,4,5-tetrahydrodipicolinate + H2O (R10147, EC 4.3.3.7). Catalysed by 4-hydroxy-tetrahydrodipicolinate synthase: dapA (SH580_02020).
4. (2S,4S)-4-Hydroxy-2,3,4,5-tetrahydrodipicolinate <=> 2,3,4,5-Tetrahydrodipicolinate. 2,3,4,5-Tetrahydrodipicolinate + NAD+ + H2O <=> (2S,4S)-4-Hydroxy-2,3,4,5-tetrahydrodipicolinate + NADH + H+ (R04198, EC 1.17.1.8). Catalysed by 4-hydroxy-tetrahydrodipicolinate reductase: dapB (SH580_02025). Alternatively: 2,3,4,5-Tetrahydrodipicolinate + NADP+ + H2O <=> (2S,4S)-4-Hydroxy-2,3,4,5-tetrahydrodipicolinate + NADPH + H+ (R04199, EC 1.17.1.8). Catalysed by 4-hydroxy-tetrahydrodipicolinate reductase: dapB.
5. 2,3,4,5-Tetrahydrodipicolinate <=> LL-2,6-Diaminoheptanedioate. Reaction R07613.
6. LL-2,6-Diaminoheptanedioate <=> meso-2,6-Diaminoheptanedioate (R02735, EC 5.1.1.7). Catalysed by diaminopimelate epimerase: dapF (SH580_10670).
7. meso-2,6-Diaminoheptanedioate <=> L-Lysine. Reaction R00451.

Tryptophan biosynthesis, chorismate => tryptophan (module M00023, complete in this genome):
1. Chorismate <=> Anthranilate. Chorismate + Ammonia <=> Anthranilate + Pyruvate + H2O (R00985, EC 4.1.3.27). Catalysed by anthranilate synthase component I: trpE (SH580_16120). Alternatively: Chorismate + L-Glutamine <=> Anthranilate + Pyruvate + L-Glutamate (R00986, EC 4.1.3.27). Catalysed by anthranilate synthase component I: trpE.
2. Anthranilate <=> N-(5-Phospho-D-ribosyl)anthranilate. Reaction R01073.
3. N-(5-Phospho-D-ribosyl)anthranilate <=> 1-(2-Carboxyphenylamino)-1-deoxy-D-ribulose 5-phosphate. Reaction R03509.
4. 1-(2-Carboxyphenylamino)-1-deoxy-D-ribulose 5-phosphate <=> Indoleglycerol phosphate. 1-(2-Carboxyphenylamino)-1-deoxy-D-ribulose 5-phosphate <=> Indoleglycerol phosphate + CO2 + H2O (R03508, EC 4.1.1.48). Catalysed by indole-3-glycerol phosphate synthase: SH580_14515.
5. Indoleglycerol phosphate <=> L-Tryptophan. L-Serine + Indoleglycerol phosphate <=> L-Tryptophan + D-Glyceraldehyde 3-phosphate + H2O (R02722, EC 4.2.1.20). Catalysed by tryptophan synthase alpha chain: trpA (SH580_09875).

Pantothenate biosynthesis, valine/L-aspartate => pantothenate (module M00119, complete in this genome):
1. L-Valine <=> 3-Methyl-2-oxobutanoic acid. Reaction R01214 (ilvE), as in step 5 of module M00019.
2. 3-Methyl-2-oxobutanoic acid <=> 2-Dehydropantoate. 5,10-Methylenetetrahydrofolate + 3-Methyl-2-oxobutanoic acid + H2O <=> Tetrahydrofolate + 2-Dehydropantoate (R01226, EC 2.1.2.11). Catalysed by 3-methyl-2-oxobutanoate hydroxymethyltransferase: SH580_18920.
3. 2-Dehydropantoate <=> (R)-Pantoate. Reaction R02472.
4. New starting compound: L-Aspartate <=> beta-Alanine. L-Aspartate <=> beta-Alanine + CO2 (R00489, EC 4.1.1.11). Catalysed by aspartate 1-decarboxylase: panD (SH580_19055).
5. (R)-Pantoate + beta-Alanine <=> Pantothenate. ATP + (R)-Pantoate + beta-Alanine <=> AMP + Diphosphate + Pantothenate (R02473, EC 6.3.2.1). Catalysed by pantoate--beta-alanine ligase: panC (SH580_00070).

Leucine biosynthesis, 2-oxoisovalerate => 2-oxoisocaproate (module M00432, complete in this genome):
1. 3-Methyl-2-oxobutanoic acid + Acetyl-CoA <=> alpha-Isopropylmalate. alpha-Isopropylmalate + CoA <=> Acetyl-CoA + 3-Methyl-2-oxobutanoic acid + H2O (R01213, EC 2.3.3.13). Catalysed by 2-isopropylmalate synthase: cimA (SH580_03595), leuA (SH580_15715).
2. alpha-Isopropylmalate <=> (2R,3S)-3-Isopropylmalate. alpha-Isopropylmalate <=> 2-Isopropylmaleate + H2O (R03968, EC 4.2.1.33). Catalysed by 3-isopropylmalate/(R)-2-methylmalate dehydratase large subunit: leuC (SH580_16060); 3-isopropylmalate/(R)-2-methylmalate dehydratase small subunit: leuD (SH580_16065). Then: (2R,3S)-3-Isopropylmalate <=> 2-Isopropylmaleate + H2O (R04001, EC 4.2.1.33). Catalysed by 3-isopropylmalate/(R)-2-methylmalate dehydratase large subunit: leuC; 3-isopropylmalate/(R)-2-methylmalate dehydratase small subunit: leuD.
3. (2R,3S)-3-Isopropylmalate => 4-Methyl-2-oxopentanoate. (2R,3S)-3-Isopropylmalate + NAD+ <=> (2S)-2-Isopropyl-3-oxosuccinate + NADH + H+ (R04426, EC 1.1.1.85). Catalysed by 3-isopropylmalate dehydrogenase: leuB (SH580_01370). Then: 4-Methyl-2-oxopentanoate + CO2 <=> (2S)-2-Isopropyl-3-oxosuccinate (R01652). Non-enzymatic.

Histidine biosynthesis, PRPP => histidine (module M00026, partly present):
1. 5-Phospho-alpha-D-ribose 1-diphosphate <=> 1-(5-Phospho-D-ribosyl)-ATP. 1-(5-Phospho-D-ribosyl)-ATP + Diphosphate <=> ATP + 5-Phospho-alpha-D-ribose 1-diphosphate (R01071, EC 2.4.2.17). Catalysed by ATP phosphoribosyltransferase: hisG (SH580_14115).
2. 1-(5-Phospho-D-ribosyl)-ATP <=> Phosphoribosyl-AMP. Reaction R04035.
3. Phosphoribosyl-AMP <=> 5-(5-Phospho-D-ribosylaminoformimino)-1-(5-phosphoribosyl)-imidazole-4-carboxamide. Reaction R04037.
4. 5-(5-Phospho-D-ribosylaminoformimino)-1-(5-phosphoribosyl)-imidazole-4-carboxamide <=> N-(5'-Phospho-D-1'-ribulosylformimino)-5-amino-1-(5''-phospho-D-ribosyl)-4-imidazolecarboxamide (R04640, EC 5.3.1.16). Catalysed by phosphoribosylformimino-5-aminoimidazole carboxamide ribotide isomerase: hisA (SH580_12795).
5. N-(5'-Phospho-D-1'-ribulosylformimino)-5-amino-1-(5''-phospho-D-ribosyl)-4-imidazolecarboxamide <=> D-erythro-1-(Imidazol-4-yl)glycerol 3-phosphate. N-(5'-Phospho-D-1'-ribulosylformimino)-5-amino-1-(5''-phospho-D-ribosyl)-4-imidazolecarboxamide + L-Glutamine <=> D-erythro-1-(Imidazol-4-yl)glycerol 3-phosphate + 1-(5'-Phosphoribosyl)-5-amino-4-imidazolecarboxamide + L-Glutamate (R04558, EC 4.3.2.10). Catalysed by imidazole glycerol-phosphate synthase subunit HisF: hisF (SH580_20925); imidazole glycerol-phosphate synthase subunit HisH: hisH (SH580_16105).
6. D-erythro-1-(Imidazol-4-yl)glycerol 3-phosphate <=> 3-(Imidazol-4-yl)-2-oxopropyl phosphate. D-erythro-1-(Imidazol-4-yl)glycerol 3-phosphate <=> 3-(Imidazol-4-yl)-2-oxopropyl phosphate + H2O (R03457, EC 4.2.1.19). Catalysed by imidazoleglycerol-phosphate dehydratase: hisB (SH580_07540).
7. 3-(Imidazol-4-yl)-2-oxopropyl phosphate <=> L-Histidinol phosphate. Reaction R03243.
8. L-Histidinol phosphate <=> L-Histidinol. L-Histidinol phosphate + H2O <=> L-Histidinol + Orthophosphate (R03013, EC 3.1.3.15). Catalysed by histidinol-phosphatase (PHP family): SH580_15310.
9. L-Histidinol <=> L-Histidinal. L-Histidinol + NAD+ <=> L-Histidinal + NADH + H+ (R03012, EC 1.1.1.23). Catalysed by histidinol dehydrogenase: hisD (SH580_07565).
10. L-Histidinal <=> L-Histidine. L-Histidinal + H2O + NAD+ <=> L-Histidine + NADH + H+ (R01163, EC 1.1.1.23). Catalysed by histidinol dehydrogenase: hisD.

C5 isoprenoid biosynthesis, non-mevalonate pathway (module M00096, partly present):
1. D-Glyceraldehyde 3-phosphate + Pyruvate <=> 1-Deoxy-D-xylulose 5-phosphate. Pyruvate + D-Glyceraldehyde 3-phosphate <=> 1-Deoxy-D-xylulose 5-phosphate + CO2 (R05636, EC 2.2.1.7). Catalysed by 1-deoxy-D-xylulose-5-phosphate synthase: dxs (SH580_04230).
2. 1-Deoxy-D-xylulose 5-phosphate <=> 2-C-Methyl-D-erythritol 4-phosphate. 2-C-Methyl-D-erythritol 4-phosphate + NADP+ <=> 1-Deoxy-D-xylulose 5-phosphate + NADPH + H+ (R05688, EC 1.1.1.267). Catalysed by 1-deoxy-D-xylulose-5-phosphate reductoisomerase: dxr (SH580_10045).
3. 2-C-Methyl-D-erythritol 4-phosphate <=> 4-(Cytidine 5'-diphospho)-2-C-methyl-D-erythritol. Reaction R05633.
4. 4-(Cytidine 5'-diphospho)-2-C-methyl-D-erythritol <=> 2-Phospho-4-(cytidine 5'-diphospho)-2-C-methyl-D-erythritol. Reaction R05634.
5. 2-Phospho-4-(cytidine 5'-diphospho)-2-C-methyl-D-erythritol <=> 2-C-Methyl-D-erythritol 2,4-cyclodiphosphate. 2-Phospho-4-(cytidine 5'-diphospho)-2-C-methyl-D-erythritol <=> 2-C-Methyl-D-erythritol 2,4-cyclodiphosphate + CMP (R05637, EC 4.6.1.12). Catalysed by 2-C-methyl-D-erythritol 2,4-cyclodiphosphate synthase: ispF (SH580_18905).
6. 2-C-Methyl-D-erythritol 2,4-cyclodiphosphate <=> 1-Hydroxy-2-methyl-2-butenyl 4-diphosphate. 2-C-Methyl-D-erythritol 2,4-cyclodiphosphate + 2 Reduced ferredoxin <=> 1-Hydroxy-2-methyl-2-butenyl 4-diphosphate + H2O + 2 Oxidized ferredoxin (R08689, EC 1.17.7.1). Catalysed by (E)-4-hydroxy-3-methylbut-2-enyl-diphosphate synthase: ispG (SH580_03615). Alternatively: 1-Hydroxy-2-methyl-2-butenyl 4-diphosphate + H2O + Oxidized flavodoxin <=> 2-C-Methyl-D-erythritol 2,4-cyclodiphosphate + Reduced flavodoxin (R10859, EC 1.17.7.3). Catalysed by (E)-4-hydroxy-3-methylbut-2-enyl-diphosphate synthase: ispG.
7. 1-Hydroxy-2-methyl-2-butenyl 4-diphosphate <=> Isopentenyl diphosphate. 1-Hydroxy-2-methyl-2-butenyl 4-diphosphate + 2 Reduced ferredoxin + 2 H+ <=> Isopentenyl diphosphate + 2 Oxidized ferredoxin + H2O (R05884, EC 1.17.7.4). Catalysed by 4-hydroxy-3-methylbut-2-en-1-yl diphosphate reductase: ispH (SH580_11665).
8. Isopentenyl diphosphate <=> Dimethylallyl diphosphate. Reaction R01123.

Ornithine-ammonia cycle (module M00978, partly present):
1. Ammonia <=> L-Glutamine. Reaction R00253.
2. L-Glutamine <=> Carbamoyl phosphate. 2 ATP + L-Glutamine + HCO3- + H2O <=> 2 ADP + Orthophosphate + L-Glutamate + Carbamoyl phosphate (R00575, EC 6.3.5.5). Catalysed by carbamoyl-phosphate synthase large subunit: carB (SH580_21675); carbamoyl-phosphate synthase small subunit: carA (SH580_10820).
3. Carbamoyl phosphate <=> L-Citrulline. Carbamoyl phosphate + L-Ornithine <=> Orthophosphate + L-Citrulline (R01398, EC 2.1.3.3). Catalysed by ornithine carbamoyltransferase: argF (SH580_08730).
4. L-Citrulline <=> N-(L-Arginino)succinate. Reaction R01954.
5. N-(L-Arginino)succinate <=> L-Arginine. N-(L-Arginino)succinate <=> Fumarate + L-Arginine (R01086, EC 4.3.2.1). Catalysed by argininosuccinate lyase: argH (SH580_19145).
6. L-Arginine <=> CO2 + Ammonia. Reaction R13308.

dTDP-L-Rha biosynthesis, Glc-1P => dTDP-L-Rha (module M00793, partly present):
1. D-Glucose 1-phosphate <=> dTDP-glucose. dTTP + D-Glucose 1-phosphate <=> Diphosphate + dTDP-glucose (R02328, EC 2.7.7.24). Catalysed by glucose-1-phosphate thymidylyltransferase: rfbA (SH580_16315).
2. dTDP-glucose <=> dTDP-4-oxo-6-deoxy-D-glucose. dTDP-glucose <=> dTDP-4-oxo-6-deoxy-D-glucose + H2O (R06513, EC 4.2.1.46). Catalysed by dTDP-glucose 4,6-dehydratase: rfbB (SH580_16310).
3. dTDP-4-oxo-6-deoxy-D-glucose <=> dTDP-4-dehydro-beta-L-rhamnose. Reaction R06514.
4. dTDP-4-dehydro-beta-L-rhamnose <=> dTDP-L-rhamnose. Reaction R02777.

Further reactions:
* Isochorismate <=> 2-Succinyl-5-enolpyruvyl-6-hydroxy-3-cyclohexene-1-carboxylate. Isochorismate + 2-Oxoglutarate <=> 2-Succinyl-5-enolpyruvyl-6-hydroxy-3-cyclohexene-1-carboxylate + CO2 (R08165, EC 2.2.1.9). Catalysed by 2-succinyl-5-enolpyruvyl-6-hydroxy-3-cyclohexene-1-carboxylate synthase: menD (SH580_21885).
* 2-Succinylbenzoyl-CoA <=> 1,4-Dihydroxy-2-naphthoyl-CoA. 2-Succinylbenzoyl-CoA <=> 1,4-Dihydroxy-2-naphthoyl-CoA + H2O (R07263, EC 4.1.3.36). Catalysed by naphthoate synthase: menB (SH580_03875).
* 2-Phosphoglycolate <=> Glycolate. 2-Phosphoglycolate + H2O <=> Glycolate + Orthophosphate (R01334, EC 3.1.3.18). Catalysed by phosphoglycolate phosphatase: SH580_01545.
* Glycine <=> L-Serine. 5,10-Methylenetetrahydrofolate + Glycine + H2O <=> Tetrahydrofolate + L-Serine (R00945, EC 2.1.2.1). Catalysed by glycine hydroxymethyltransferase: glyA (SH580_09500).
* Glycine <=> Ammonia. Glycine + Tetrahydrofolate + NAD+ <=> 5,10-Methylenetetrahydrofolate + Ammonia + CO2 + NADH + H+ (R01221, EC 1.4.1.27). Catalysed by glycine cleavage system P protein (glycine dehydrogenase): gcvPB (SH580_12375); dihydrolipoyl dehydrogenase: lpdA (SH580_01205), lpdA (SH580_09755); glycine cleavage system T protein (aminomethyltransferase): gcvT (SH580_12380); glycine cleavage system H protein: gcvH (SH580_04125).
* GTP <=> 2,5-Diamino-6-(5-phospho-D-ribosylamino)pyrimidin-4(3H)-one. GTP + 4 H2O <=> Formate + 2,5-Diamino-6-(5-phospho-D-ribosylamino)pyrimidin-4(3H)-one + 2 Orthophosphate (R00425, EC 3.5.4.25). Catalysed by 3,4-dihydroxy 2-butanone 4-phosphate synthase / GTP cyclohydrolase II: ribB (SH580_19140).
* 2,5-Diamino-6-(5-phospho-D-ribosylamino)pyrimidin-4(3H)-one <=> 5-Amino-6-(5'-phosphoribosylamino)uracil. 2,5-Diamino-6-(5-phospho-D-ribosylamino)pyrimidin-4(3H)-one + H2O <=> 5-Amino-6-(5'-phosphoribosylamino)uracil + Ammonia (R03459, EC 3.5.4.26). Catalysed by diaminohydroxyphosphoribosylaminopyrimidine deaminase / 5-amino-6-(5-phosphoribosylamino)uracil reductase: ribD (SH580_18890).
* 5-Amino-6-(5'-phosphoribosylamino)uracil <=> 5-Amino-6-(5'-phospho-D-ribitylamino)uracil. 5-Amino-6-(5'-phospho-D-ribitylamino)uracil + NADP+ <=> 5-Amino-6-(5'-phosphoribosylamino)uracil + NADPH + H+ (R03458, EC 1.1.1.193). Catalysed by diaminohydroxyphosphoribosylaminopyrimidine deaminase / 5-amino-6-(5-phosphoribosylamino)uracil reductase: ribD.
* D-Ribulose 5-phosphate <=> L-3,4-Dihydroxybutan-2-one 4-phosphate. D-Ribulose 5-phosphate <=> L-3,4-Dihydroxybutan-2-one 4-phosphate + Formate (R07281, EC 4.1.99.12). Catalysed by 3,4-dihydroxy 2-butanone 4-phosphate synthase / GTP cyclohydrolase II: ribB.
* 5-Amino-6-(1-D-ribitylamino)uracil + L-3,4-Dihydroxybutan-2-one 4-phosphate <=> 6,7-Dimethyl-8-(D-ribityl)lumazine. 5-Amino-6-(1-D-ribitylamino)uracil + L-3,4-Dihydroxybutan-2-one 4-phosphate <=> 6,7-Dimethyl-8-(D-ribityl)lumazine + 2 H2O + Orthophosphate (R04457, EC 2.5.1.78). Catalysed by 6,7-dimethyl-8-ribityllumazine synthase: ribH (SH580_19495).
* Demethylmenaquinol <=> Menaquinol. Demethylmenaquinol + S-Adenosyl-L-methionine <=> Menaquinol + S-Adenosyl-L-homocysteine (R09736, EC 2.1.1.163). Catalysed by demethylmenaquinone methyltransferase / 2-methoxy-6-polyprenyl-1,4-benzoquinol methylase: ubiE (SH580_08650).
* 2-Methoxy-6-all-trans-polyprenyl-1,4-benzoquinol <=> 5-Methoxy-2-methyl-3-(all-trans-polyprenyl)benzene-1,4-diol. S-Adenosyl-L-methionine + 2-Methoxy-6-all-trans-polyprenyl-1,4-benzoquinol <=> S-Adenosyl-L-homocysteine + 5-Methoxy-2-methyl-3-(all-trans-polyprenyl)benzene-1,4-diol (R09737, EC 2.1.1.201). Catalysed by demethylmenaquinone methyltransferase / 2-methoxy-6-polyprenyl-1,4-benzoquinol methylase: ubiE.
* Uroporphyrinogen III <=> Precorrin 2. 2 S-Adenosyl-L-methionine + Uroporphyrinogen III <=> 2 S-Adenosyl-L-homocysteine + Precorrin 2 (R03194, EC 2.1.1.107). Catalysed by uroporphyrin-III C-methyltransferase: SH580_14415; uroporphyrinogen III methyltransferase / synthase: cobA.
* Indoleglycerol phosphate <=> Indole. Indoleglycerol phosphate <=> Indole + D-Glyceraldehyde 3-phosphate (R02340, EC 4.2.1.20). Catalysed by tryptophan synthase alpha chain: trpA.
* L-Methionine <=> S-Adenosyl-L-methionine. Orthophosphate + Diphosphate + S-Adenosyl-L-methionine <=> ATP + L-Methionine + H2O (R00177, EC 2.5.1.6). Catalysed by S-adenosylmethionine synthetase: metK (SH580_05745).
* 2-Dehydro-3-deoxy-D-arabino-heptonate 7-phosphate <=> 3-Dehydroquinate. 2-Dehydro-3-deoxy-D-arabino-heptonate 7-phosphate <=> 3-Dehydroquinate + Orthophosphate (R03083, EC 4.2.3.4). Catalysed by 3-dehydroquinate synthase: aroB (SH580_19480).
* 3-Dehydroquinate <=> 3-Dehydroshikimate. 3-Dehydroquinate <=> 3-Dehydroshikimate + H2O (R03084, EC 4.2.1.10). Catalysed by 3-dehydroquinate dehydratase II: aroQ (SH580_09945).
* Shikimate 3-phosphate <=> 5-O-(1-Carboxyvinyl)-3-phosphoshikimate. Phosphoenolpyruvate + Shikimate 3-phosphate <=> Orthophosphate + 5-O-(1-Carboxyvinyl)-3-phosphoshikimate (R03460, EC 2.5.1.19). Catalysed by 3-phosphoshikimate 1-carboxyvinyltransferase: aroA (SH580_12050).
* 5-O-(1-Carboxyvinyl)-3-phosphoshikimate <=> Chorismate. 5-O-(1-Carboxyvinyl)-3-phosphoshikimate <=> Chorismate + Orthophosphate (R01714, EC 4.2.3.5). Catalysed by chorismate synthase: aroC (SH580_16750).
* Acetyl-CoA + Oxaloacetate <=> Citrate. Citrate + CoA <=> Acetyl-CoA + H2O + Oxaloacetate (R00351, EC 2.3.3.1). Catalysed by citrate synthase: SH580_16110.
* ADP-glucose <=> Amylose. ADP-glucose + Amylose <=> ADP + Amylose (R02421, EC 2.4.1.21). Catalysed by starch synthase: glgA (SH580_15430).
* Amylose <=> Starch (R02110, EC 2.4.1.18). Catalysed by 1,4-alpha-glucan branching enzyme: glgB (SH580_03900).
* L-Homoserine <=> O-Phospho-L-homoserine. ATP + L-Homoserine <=> ADP + O-Phospho-L-homoserine (R01771, EC 2.7.1.39). Catalysed by phosphoserine / homoserine phosphotransferase: thrH (SH580_12610).
* O-Phospho-L-homoserine <=> L-Threonine. O-Phospho-L-homoserine + H2O <=> L-Threonine + Orthophosphate (R01466, EC 4.2.3.1). Catalysed by threonine synthase: thrC (SH580_15920).
* Chorismate <=> Prephenate (R01715, EC 5.4.99.5). Catalysed by chorismate mutase / prephenate dehydratase: pheA (SH580_19020).
* Prephenate <=> Phenylpyruvate. Prephenate <=> Phenylpyruvate + H2O + CO2 (R01373, EC 4.2.1.51). Catalysed by chorismate mutase / prephenate dehydratase: pheA.
* Phenylpyruvate <=> L-Phenylalanine. L-Phenylalanine + 2-Oxoglutarate <=> Phenylpyruvate + L-Glutamate (R00694, EC 2.6.1.1). Catalysed by aspartate aminotransferase: SH580_09435.
* L-Arogenate <=> L-Phenylalanine. L-Arogenate <=> L-Phenylalanine + H2O + CO2 (R00691, EC 4.2.1.51). Catalysed by chorismate mutase / prephenate dehydratase: pheA.
* O-Acetyl-L-serine + Hydrogen sulfide <=> L-Cysteine. O-Acetyl-L-serine + Hydrogen sulfide <=> L-Cysteine + Acetate (R00897, EC 2.5.1.47). Catalysed by cysteine synthase: cysK (SH580_14545).
